One subsystem of SRR9222296.asm1 (Gibbons-Lab/2021_microbiome_course_data), a genome-scale metabolic model of an organism or community that the file does not name: 3 reactions and 3 genes.
The model file names no subsystems; reactions are grouped by the subsystem or pathway that their identifiers have in BiGG, VMH, KEGG or MetaCyc, so a group may be only a fragment of its pathway.

reaction | equation | compartment | EC | gene rule | PMID
FRD5 | Fumarate + Menaquinol 6 => Menaquinone 6 + Succinate | cytosol | 1.3.99.1 | - | -
Pyruvate carboxylase | ATP + Bicarbonate + Pyruvate => ADP + H+ + Oxaloacetate + Phosphate | cytosol | 6.4.1.1 | k79_73_219 or k79_73_220 | -
Pyruvate dehydrogenase (dihydrolipoamide dehydrogenase) reversible | Dihydrolipoamide + NAD+ => H+ + Lipoamide + NADH | cytosol | 1.8.1.4 | k79_56_43 | -

Subsystem: TCA cycle